Pantothenate and CoA biosynthesis in Oribacterium parvum ACB1
Subsystem of 796943.122 (emmamglass/ProbioticsAndWomensHealth), a genome-scale metabolic model of Oribacterium parvum ACB1. It holds 11 reactions and 13 genes.
The model file names no subsystems; reactions are grouped by the subsystem or pathway that their identifiers have in BiGG, VMH, KEGG or MetaCyc, so a group may be only a fragment of its pathway.
Identifiers like bhu:bhn_I1564 are KEGG genes, often of other species, which seem to stand in for this genome's matching genes.

- 2 Pyruvate + H+ -> CO2 + ALCTT in the cytosol. Acetolactate Synthase (EC 2.2.1.6), encoded by bhu:bhn_I1564 or bprs:CK3_34740 or cbol:CGC65_26315 or bpb:bpr_I1168 or bprs:CK3_34730.
- H+ + ALCTT + NADPH <-> 2,3-Dihydroxy-isovalerate + NADP in the cytosol. 2,3-Dihydroxy-3-Methylbutanoate:Nadp+ Oxidoreductase (Isomerizing) (EC 1.1.1.86), encoded by bprs:CK3_34720.
- 2,3-Dihydroxy-isovalerate -> H2O + 3-Methyl-2-oxobutanoate in the cytosol. 2,3-Dihydroxy-3-methylbutanoate hydro-lyase (EC 4.2.1.9), encoded by ehl:EHLA_1868.
- apo-ACP + CoA <-> Adenosine 3-5-bisphosphate + ACP in the cytosol. CoA:apo-[acyl-carrier-protein] pantetheinephosphotransferase (EC 2.7.8.-, 2.7.8.7), encoded by cbol:CGC65_13405.
- Pantoate + NADP <-> 2-Dehydropantoate + NADPH + H+ in the cytosol. (R)-Pantoate:NADP+ 2-oxidoreductase (EC 1.1.1.169), encoded by sans:DK43_02065 or mph:MLP_25000.
- Pantetheine + ATP <-> Phosphopantetheine + ADP + H+ in the cytosol. ATP:pantothenate 4'-phosphotransferase (EC 2.7.1.33, 2.7.1.34), encoded by rus:RBI_I01490.
- Phosphopantetheine + ATP -> Dephospho-CoA + PPi in the cytosol. Pantetheine-Phosphate Adenylyltransferase (EC 2.7.7.3), encoded by cls:CXIVA_22860.
- ATP + Dephospho-CoA -> ADP + CoA + H+ in the cytosol. Dephospho-Coa Kinase (EC 2.7.1.24), encoded by lacy:A4V08_01570.
- PAN + ATP <-> 4-phosphopantothenate + ADP + H+ in the cytosol. ATP:pantothenate 4'-phosphotransferase (EC 2.7.1.33), encoded by rus:RBI_I01490.
- N-Pantothenoylcysteine + ATP <-> (R)-4'-Phosphopantothenoyl-L-cysteine + ADP + H+ in the cytosol. ATP:pantothenate 4'-phosphotransferase (EC 2.7.1.33), encoded by rus:RBI_I01490.
- (R)-4'-Phosphopantothenoyl-L-cysteine + H+ -> CO2 + Phosphopantetheine in the cytosol. N-[(R)-4'-Phosphopantothenoyl]-L-cysteine carboxy-lyase (EC 4.1.1.36), no gene assigned.

Genes: bprs:CK3_34720, bhu:bhn_I1564, bprs:CK3_34740, cbol:CGC65_26315, bpb:bpr_I1168, bprs:CK3_34730, cls:CXIVA_22860, ehl:EHLA_1868, cbol:CGC65_13405, sans:DK43_02065, mph:MLP_25000, rus:RBI_I01490, lacy:A4V08_01570